# Biotin metabolism - Pseudomonas sp. SD17-1
KEGG pathway psdd00780
Organism: Pseudomonas sp. SD17-1 (Prokaryotes > Bacteria > other Gammaproteobacteria > Pseudomonas)
The steps and any description are KEGG's general ones. This genome's genes are matched to them by orthology.
Only part of this genome's gene assignments is listed here.
Class: Metabolism > Metabolism of cofactors and vitamins

Biotin (vitamin H or vitamin B7) is the essential cofactor of biotin-dependent carboxylases, such as pyruvate carboxylase and acetyl-CoA carboxylase. Mammals cannot synthesize biotin, while in bacteria, fungi, and plants it is synthesized from pimelate thioester through different pathways. In E. coli and many organisms, pimelate thioester is derived from malonyl-ACP. The pathway starts with the methylation to malonyl-ACP methyl ester, followed by the fatty acid chain elongation cycle to form pimeloyl-ACP methyl ester, which is then demethylated to form pimeloyl-ACP. Pimeloyl-ACP is converted to biotin through the final four steps in the biotin bicyclic ring assembly, which are conserved among biotin-producing organisms. In B. subtilis, biotin is derived from pimeloyl-ACP formed by oxidative cleavage of long-chain acyl-ACPs. Some bacteria synthesize biotin from pimeloyl-CoA derived from pimelate. Biotin is covalently attached to biotin-dependent carboxylase by biotin protein ligase, also known as holocarboxylase synthase in mammals, to form an active holocarboxylase. After degradation of the biotinylated carboxylase into biocytin, it is further degraded by biotinidase to release free biotin, which is recycled in holocarboxylase synthesis. Biotin is catabolized by beta-oxidation of the valeric acid side chain or oxidation of sulfur in the heterocyclic ring.

Pimeloyl-ACP biosynthesis, BioC-BioH pathway, malonyl-ACP => pimeloyl-ACP (module M00572, complete in this genome):
Step 1: Malonyl-[acyl-carrier protein] => Malonyl-[acp] methyl ester. S-Adenosyl-L-methionine + Malonyl-[acyl-carrier protein] <=> S-Adenosyl-L-homocysteine + Malonyl-[acp] methyl ester (R09543, EC 2.1.1.197). Catalysed by malonyl-CoA O-methyltransferase: bioC (N0B28_24135).
Step 2: Malonyl-[acp] methyl ester => 3-Ketoglutaryl-[acp] methyl ester. Malonyl-[acp] methyl ester + Malonyl-[acyl-carrier protein] <=> 3-Ketoglutaryl-[acp] methyl ester + CO2 + Acyl-carrier protein (R10115, EC 2.3.1.179, 2.3.1.41). Catalysed by 3-oxoacyl-[acyl-carrier-protein] synthase I: fabB (N0B28_08920); 3-oxoacyl-[acyl-carrier-protein] synthase II: fabF (N0B28_18700).
Step 3: 3-Ketoglutaryl-[acp] methyl ester => 3-Hydroxyglutaryl-[acp] methyl ester. Reaction R10116.
Step 4: 3-Hydroxyglutaryl-[acp] methyl ester => Enoylglutaryl-[acp] methyl ester. Reaction R10117.
Step 5: Enoylglutaryl-[acp] methyl ester => Glutaryl-[acp] methyl ester. Enoylglutaryl-[acp] methyl ester + NADPH + H+ <=> Glutaryl-[acp] methyl ester + NADP+ (R10118, EC 1.3.1.10). Catalysed by enoyl-[acyl-carrier protein] reductase I: fabI (N0B28_17425).
Step 6: Glutaryl-[acp] methyl ester => 3-Ketopimeloyl-[acp] methyl ester. Glutaryl-[acp] methyl ester + Malonyl-[acyl-carrier protein] <=> 3-Ketopimeloyl-[acp] methyl ester + CO2 + Acyl-carrier protein (R10119, EC 2.3.1.179, 2.3.1.41). Catalysed by 3-oxoacyl-[acyl-carrier-protein] synthase I: fabB; 3-oxoacyl-[acyl-carrier-protein] synthase II: fabF.
Step 7: 3-Ketopimeloyl-[acp] methyl ester => 3-Hydroxypimeloyl-[acp] methyl ester. Reaction R10120.
Step 8: 3-Hydroxypimeloyl-[acp] methyl ester => Enoylpimeloyl-[acp] methyl ester. Reaction R10121.
Step 9: Enoylpimeloyl-[acp] methyl ester => Pimeloyl-[acyl-carrier protein] methyl ester. Enoylpimeloyl-[acp] methyl ester + NADPH + H+ <=> Pimeloyl-[acyl-carrier protein] methyl ester + NADP+ (R10122, EC 1.3.1.10). Catalysed by enoyl-[acyl-carrier protein] reductase I: fabI.
Step 10: Pimeloyl-[acyl-carrier protein] methyl ester => Pimeloyl-[acyl-carrier protein]. Reaction R09725.

Further reactions:
- 7,8-Diaminononanoate => Dethiobiotin. ATP + 7,8-Diaminononanoate + CO2 <=> ADP + Orthophosphate + Dethiobiotin (R03182, EC 6.3.3.3). Catalysed by dethiobiotin synthetase: bioD (N0B28_24130).
- 8-Amino-7-(carboxyamino)nonanoate => Dethiobiotin. 8-Amino-7-(carboxyamino)nonanoate + ATP <=> Dethiobiotin + ADP + Orthophosphate (R12934, EC 6.3.3.3). Catalysed by dethiobiotin synthetase: bioD.

Modules complete in this genome:
- Pimeloyl-ACP biosynthesis, BioC-BioH pathway, malonyl-ACP => pimeloyl-ACP (M00572)
